Transport, Nuclear in an organism or community that the file does not name
Subsystem of Skeletal Muscle ['T3(81437)'] (ACabbia/tissueModels-distance), a genome-scale metabolic model of an organism or community that the file does not name. It holds 22 reactions.
The model file names no subsystems; reactions are grouped by the subsystem or pathway that their identifiers have in BiGG, VMH, KEGG or MetaCyc, so a group may be only a fragment of its pathway.

reaction | equation | compartment | EC | gene rule | PMID
ACNAMtn: N-acetylneuraminate nuclear import | N-acetylneuraminate [cytoplasm] -> N-acetylneuraminate [nucleus] | several | - | - | -
CMPACNAtn: CMP-Sia nuclear export | CMP-N-acetyl-beta-neuraminate(2-) [nucleus] -> CMP-N-acetyl-beta-neuraminate(2-) [cytoplasm] | several | - | - | -
CTPtn: CTP diffusion in nucleus | CTP(4-) [cytoplasm] <-> CTP(4-) [nucleus] | several | - | - | -
DCTPtn: dCTP diffusion in nucleus | dCTP [cytoplasm] <-> dCTP [nucleus] | several | - | - | -
DTDPtn: dTDP nuclear transport | dTDP(3-) [cytoplasm] <-> dTDP(3-) [nucleus] | several | - | - | -
DTTPtn: dTTP diffusion in nucleus | dTTP(4-) [cytoplasm] <-> dTTP(4-) [nucleus] | several | - | - | -
DUDPtn: dUDP nuclear transport | dUDP(3-) [cytoplasm] <-> dUDP(3-) [nucleus] | several | - | - | -
DUMPtn: dUMP nuclear transport | dUMP(2-) [cytoplasm] <-> dUMP(2-) [nucleus] | several | - | - | -
DURItn: deoxyuridine  transport in nucleus | 2'-deoxyuridine [cytoplasm] <-> 2'-deoxyuridine [nucleus] | several | - | - | -
H2O2tn: hydrogen peroxide nuclear transport | hydrogen peroxide [cytoplasm] <-> hydrogen peroxide [nucleus] | several | - | - | -
H2Otn: H2O transport, nuclear | H2O [nucleus] <-> H2O [cytoplasm] | several | - | - | -
MI13456Ptn: inositol 1,3,4,5,6-pentakisphosphate nuclear transport (diffusion) | myo-inositol 1,3,4,5,6-pentakisphosphate(10-) [cytoplasm] <-> myo-inositol 1,3,4,5,6-pentakisphosphate(10-) [nucleus] | several | - | - | -
MINOHPtn: inositol hexakisphosphate nuclear transport (diffusion) | myo-inositol hexakisphosphate(12-) [cytoplasm] <-> myo-inositol hexakisphosphate(12-) [nucleus] | several | - | - | -
NH4tn: ammonia nuclear transport | ammonium [cytoplasm] <-> ammonium [nucleus] | several | - | - | -
O2Stn: superoxide anion transport via diffusion (nucleus) | superoxide [cytoplasm] <-> superoxide [nucleus] | several | - | - | -
O2tn: O2 nuclear transport | dioxygen [cytoplasm] <-> dioxygen [nucleus] | several | - | - | -
PAIL_HStn: phosphatidylinositol nuclear transport (diffusion) | 1-phosphatidyl-1D-myo-inositol(1-) [cytoplasm] <-> 1-phosphatidyl-1D-myo-inositol(1-) [nucleus] | several | - | - | -
PAIL45P_HStn: phosphatidylinositol 4,5-bisphosphate nuclear transport (diffusion) | 1-phosphatidyl-1D-myo-inositol 4,5-bisphosphate [cytoplasm] <-> 1-phosphatidyl-1D-myo-inositol 4,5-bisphosphate [nucleus] | several | - | - | -
PAIL4P_HStn: phosphatidylinositol 4-phosphate nuclear transport (diffusion) | 1-phosphatidyl-1D-myo-inositol 4-phosphate(3-) [cytoplasm] <-> 1-phosphatidyl-1D-myo-inositol 4-phosphate(3-) [nucleus] | several | - | - | -
PItn: phosphate transport, nuclear | phosphate [nucleus] <-> phosphate [cytoplasm] | several | - | - | -
r1459: Transport reaction | diphosphate(3-) [cytoplasm] <-> diphosphate(3-) [nucleus] | several | - | - | -
4ABUTtcn: transport of GABA | gamma-aminobutyric acid [cytoplasm] -> gamma-aminobutyric acid [nucleus] | several | - | - | -